Organism: Saccharomyces cerevisiae
Category: Metabolite Pathway / Metabolic

## Summary
The biosynthesis of cardiolipin (CL) begins in the endoplasmic reticulum. Glycerone phosphate interacts with an NADPH resulting in the release of NADP and glycerol 3-phosphate. Glycerol 3-phosphate reacts with glycerol-3-phosphate O-acyltransferase resulting in the release of 1-acyl-sn-glycerol 3-phosphate (lysophosphatidic acid or LysoPA). The resulting compound reacts with an acyl-CoA via lysophosphatidate acyltransferase, resulting in the release of a phosphatidic acid (PA or 1,2-diacyl-sn-glycerol 3-phosphate). Phosphatidic acid is transported to the mitochondrial outer membrane. Once in, it gets transported into the mitochondrial inner membrane. The phosphatidic acid reacts with cytidine triphosphate through a phosphatidate cytidyltransferase resulting in the release of a CDP-diacylglycerol (CDP-DG). The resulting compound reacts with a glycerol 3-phosphate through a CDP-diacylglycerol-glycerol-3-phosphate 3-phosphatidyltransferase resulting in the release of cytidine monophosphate and phosphatidylglycerophosphate (PGP). PGP reacts with phosphatidylglycerophosphatase GEP4 resulting in the release of phosphatidylglycerol (PG). PG reacts with a CDP-DG through a cardiolipin synthase resulting in the release of CL and cytidine monophosphate. Cardiolipin remodelling begins with the removal of an acyl chain to form 1-monolysocardiolipin (1-MLCL) via the lipase Cld1p. This is followed by the enzyme Taz1p transferring an acyl chain from a phospholipid (e.g. phosphatidylcholine) to reform cardiolipin.

## Proteins
Glycerol-3-phosphate O-acyltransferase 2 (GPT2, P36148); Glycerol-3-phosphate O-acyltransferase 1 (SCT1, P32784); acyl-CoA:lyso-phospholipid acyltransferase (ALE1, Q08548); Probable 1-acyl-sn-glycerol-3-phosphate acyltransferase (SLC1, P33333); Lipase 4 (TGL4, P36165); Lysophosphatidic acid:oleoyl-CoA acyltransferase 1 (LOA1, Q06508); Lipase 5 (TGL5, Q12043); CDP-diacylglycerol--glycerol-3-phosphate 3-phosphatidyltransferase (PGS1, P25578); Phosphatidate cytidylyltransferase, mitochondrial (TAM41, P53230); Phosphatidylglycerophosphatase GEP4, mitochondrial (GEP4, P38812); Protein UPS1, mitochondrial (UPS1, Q05776); Mitochondrial distribution and morphology protein 34 (MDM34, P53083); Phosphatidate cytidylyltransferase (CDS1, P38221); Mitochondrial distribution and morphology protein 35 (MDM35, O60200); Maintenance of mitochondrial morphology protein 1 (MMM1, P41800); Mitochondrial distribution and morphology protein 10 (MDM10, P18409); Mitochondrial distribution and morphology protein 12 (MDM12, Q92328); Cardiolipin synthase (CMP-forming) (CRD1, Q07560); lipase Cldp1 (CENPK1137D_3078, N1P9W4); transacylase Taz1p (CENPK1137D_1833, N1NWI7)

## Metabolites
(2E)-Hexadecenoyl-CoA; 1-MLCL(0:0/16:0/16:0/16:0); 1-palmitoylglycerol 3-phosphate; 2-MLCL(16:0/16:0/16:0/0:0); CDP-DG(14:0/14:0); CDP-DG(16:0/16:0); CL(14:0/14:0/16:1(11Z)/22:1(11Z)); Coenzyme A; Cytidine monophosphate; Cytidine triphosphate; Glycerol 3-phosphate; Glycerone phosphate; Hydrogen Ion; NADP; NADPH; PA(14:0/14:0); PG(14:0/14:0); PGP(14:0/14:0); Palmityl-CoA; Phosphate; Pyrophosphate; Water

## Reactions
1. Hydrogen Ion + Glycerone phosphate + NADPH => NADP + Glycerol 3-phosphate
2. (2E)-Hexadecenoyl-CoA + Glycerol 3-phosphate => Coenzyme A + 1-palmitoylglycerol 3-phosphate; catalysed by Glycerol-3-phosphate O-acyltransferase (GPT2, SCT1)
3. Palmityl-CoA + 1-palmitoylglycerol 3-phosphate => Coenzyme A + PA(14:0/14:0); catalysed by oleoyl-CoA: lysophosphatidate acyltransferase (LOA1, ALE1, TGL4, SLC1, TGL5)
4. Transport: PA(14:0/14:0) [Mitochondrial Outer Membrane] => PA(14:0/14:0) [Inner Membrane]; transporter: Ups1/Mdm35p heterodimer (UPS1, MDM35)
5. Transport: PA(14:0/14:0) [Endoplasmic Reticulum] => PA(14:0/14:0) [Mitochondrial Outer Membrane]; transporter: ERMES COMPLEX (MMM1, MDM12, MDM10, MDM34)
6. PA(14:0/14:0) + Cytidine triphosphate + Hydrogen Ion => CDP-DG(14:0/14:0) + Pyrophosphate; catalysed by Phosphatidate cytidylyltransferase (CDS1, TAM41); EC 2.7.7.41
7. CDP-DG(14:0/14:0) + Glycerol 3-phosphate => Cytidine monophosphate + Hydrogen Ion + PGP(14:0/14:0); catalysed by CDP-diacylglycerol--glycerol-3-phosphate 3-phosphatidyltransferase (PGS1); EC 2.7.8.5
8. Water + PGP(14:0/14:0) => PG(14:0/14:0) + Phosphate; catalysed by Phosphatidylglycerophosphatase GEP4, mitochondrial (GEP4); EC 3.1.3.27
9. PG(14:0/14:0) + CDP-DG(16:0/16:0) => Cytidine monophosphate + CL(14:0/14:0/16:1(11Z)/22:1(11Z)) + Hydrogen Ion; catalysed by Cardiolipin synthase (CMP-forming) (CRD1); EC 2.7.8.41
10. CL(14:0/14:0/16:1(11Z)/22:1(11Z)) => CL(14:0/14:0/16:1(11Z)/22:1(11Z)) (the change is not specified)
11. CL(14:0/14:0/16:1(11Z)/22:1(11Z)) => 1-MLCL(0:0/16:0/16:0/16:0); catalysed by lipase Cldp1 (CENPK1137D_3078)
12. 1-MLCL(0:0/16:0/16:0/16:0) => 2-MLCL(16:0/16:0/16:0/0:0)
13. 2-MLCL(16:0/16:0/16:0/0:0) => 2-MLCL(16:0/16:0/16:0/0:0) (the change is not specified)
14. 2-MLCL(16:0/16:0/16:0/0:0) => CL(14:0/14:0/16:1(11Z)/22:1(11Z)); catalysed by transacylase Taz1p (CENPK1137D_1833)

## References
PMID 8196651, PMID 7961476, PMID 15210723, PMID 7476212, PMID 8789261, PMID 9169874, PMID 11544256, PMID 8196765, PMID 24374639, PMID 7608137, PMID 1332308, PMID 8972579, PMID 8203164

Pathway: Cardiolipin Biosynthesis CL(14:0/14:0/16:1(11Z)/22:1(11Z)) (SMP0007323, PW008181)